blankName (saracardoso/Metabolic_Models): Chondroitin sulfate degradation
Organism: Homo sapiens
44 reactions and 17 genes.

1. MAR07501
   chondroitin sulfate A (GalNAc4S-GlcA) proteoglycan + H2O -> [protein]-L-serine + chondroitin sulfate A (GalNAc4S-GlcA), free chain  (lysosome)

2. MAR07502, EC 3.1.6.12
   chondroitin sulfate A (GalNAc4S-GlcA), free chain + H2O -> chondroitin sulfate A (GalNAc4S-GlcA), degradation product 1 + H+ + sulfate  (lysosome)
   Genes: ARSB

3. MAR07504, EC 3.2.1.52
   chondroitin sulfate A (GalNAc4S-GlcA), degradation product 1 + H2O -> chondroitin sulfate A (GalNAc4S-GlcA), degradation product 2 + N-acetylgalactosamine  (lysosome)
   Genes: HEXB or HEXD or HEXA

4. MAR07505, EC 3.2.1.31
   chondroitin sulfate A (GalNAc4S-GlcA), degradation product 2 + H2O -> chondroitin sulfate A (GalNAc4S-GlcA), degradation product 3 + glucuronate  (lysosome)
   Genes: KL or GUSB

5. MAR07506, EC 3.1.6.12
   chondroitin sulfate A (GalNAc4S-GlcA), degradation product 3 + H2O -> chondroitin sulfate A (GalNAc4S-GlcA), degradation product 4 + H+ + sulfate  (lysosome)
   Genes: ARSB

6. MAR07507, EC 3.2.1.35, 3.2.1.52
   chondroitin sulfate A (GalNAc4S-GlcA), degradation product 4 + H2O -> chondroitin sulfate A (GalNAc4S-GlcA), degradation product 5 + N-acetylgalactosamine  (lysosome)
   Genes: HEXB or HYAL2 or HYAL4 or SPAM1 or HYAL1 or HEXD or HYAL3 or HEXA

7. MAR07508
   chondroitin sulfate A (GalNAc4S-GlcA), degradation product 5 + 4 H2O -> D-xylose + 2 galactose + glucuronate + H+ + sulfate  (lysosome)

8. MAR07503, EC 3.2.1.35, 3.2.1.52
   chondroitin sulfate A (GalNAc4S-GlcA), free chain + 2 H2O -> chondroitin sulfate A (GalNAc4S-GlcA), degradation product 2 + H+ + N-acetylgalactosamine + sulfate  (lysosome)
   Genes: HEXB or HYAL2 or HYAL4 or SPAM1 or HYAL1 or HEXD or HYAL3 or HEXA Closed in the default model.

9. MAR07513
   chondroitin sulfate B - dermatan sulfate (IdoA2S-GalNAc4S) proteoglycan + H2O -> [protein]-L-serine + chondroitin sulfate B - dermatan sulfate (IdoA2S-GalNAc4S), free chain  (lysosome)

10. MAR07514, EC 3.1.6.12
   chondroitin sulfate B - dermatan sulfate (IdoA2S-GalNAc4S), free chain + H2O -> chondroitin sulfate B - dermatan sulfate (IdoA2S-GalNAc4S), degradation product 1 + H+ + sulfate  (lysosome)
   Genes: ARSB

11. MAR07516, EC 3.2.1.52
   chondroitin sulfate B - dermatan sulfate (IdoA2S-GalNAc4S), degradation product 1 + H2O -> chondroitin sulfate B - dermatan sulfate (IdoA2S-GalNAc4S), degradation product 2 + N-acetylgalactosamine  (lysosome)
   Genes: HEXB or HEXD or HEXA

12. MAR07517, EC 3.1.6.13
   chondroitin sulfate B - dermatan sulfate (IdoA2S-GalNAc4S), degradation product 2 + H2O -> chondroitin sulfate B - dermatan sulfate (IdoA2S-GalNAc4S), degradation product 3 + H+ + sulfate  (lysosome)
   Genes: IDS

13. MAR07518, EC 3.2.1.76
   chondroitin sulfate B - dermatan sulfate (IdoA2S-GalNAc4S), degradation product 3 + H2O -> chondroitin sulfate A (GalNAc4S-GlcA), degradation product 3 + L-iduronic acid  (lysosome)
   Genes: IDUA

14. MAR07515, EC 3.2.1.35, 3.2.1.52
   chondroitin sulfate B - dermatan sulfate (IdoA2S-GalNAc4S), free chain + 2 H2O -> chondroitin sulfate B - dermatan sulfate (IdoA2S-GalNAc4S), degradation product 2 + H+ + N-acetylgalactosamine + sulfate  (lysosome)
   Genes: HEXB or HYAL2 or HYAL4 or SPAM1 or HYAL1 or HEXD or HYAL3 or HEXA Closed in the default model.

15. MAR07525
   chondroitin sulfate C (GalNAc6S-GlcA) proteoglycan + H2O -> [protein]-L-serine + chondroitin sulfate C (GalNAc6S-GlcA), free chain  (lysosome)

16. MAR07526, EC 3.1.6.4, 3.2.1.18, 3.2.1.23, 3.4.16.5
   chondroitin sulfate C (GalNAc6S-GlcA), free chain + H2O -> chondroitin sulfate C (GalNAc6S-GlcA), degradation product 1 + H+ + sulfate  (lysosome)
   Genes: CTSA and GALNS and GLB1 and NEU1

17. MAR07528, EC 3.2.1.52
   chondroitin sulfate C (GalNAc6S-GlcA), degradation product 1 + H2O -> chondroitin sulfate C (GalNAc6S-GlcA), degradation product 2 + N-acetylgalactosamine  (lysosome)
   Genes: HEXB or HEXD or HEXA

18. MAR07529, EC 3.2.1.31
   chondroitin sulfate C (GalNAc6S-GlcA), degradation product 2 + H2O -> chondroitin sulfate C (GalNAc6S-GlcA), degradation product 3 + glucuronate  (lysosome)
   Genes: KL or GUSB

19. MAR07530, EC 3.1.6.4, 3.2.1.18, 3.2.1.23, 3.4.16.5
   chondroitin sulfate C (GalNAc6S-GlcA), degradation product 3 + H2O -> chondroitin sulfate C (GalNAc6S-GlcA), degradation product 4 + H+ + sulfate  (lysosome)
   Genes: CTSA and GALNS and GLB1 and NEU1

20. MAR07532, EC 3.2.1.52
   chondroitin sulfate C (GalNAc6S-GlcA), degradation product 4 + H2O -> chondroitin sulfate C (GalNAc6S-GlcA), degradation product 5 + N-acetylgalactosamine  (lysosome)
   Genes: HEXB or HEXD or HEXA

21. MAR07533
   chondroitin sulfate C (GalNAc6S-GlcA), degradation product 5 + 4 H2O -> D-xylose + 2 galactose + glucuronate + H+ + sulfate  (lysosome)

22. MAR07531, EC 3.2.1.52
   chondroitin sulfate C (GalNAc6S-GlcA), degradation product 3 + 2 H2O -> chondroitin sulfate C (GalNAc6S-GlcA), degradation product 5 + H+ + N-acetylgalactosamine + sulfate  (lysosome)
   Genes: HEXB or HEXD or HEXA

23. MAR07527, EC 3.2.1.52
   chondroitin sulfate C (GalNAc6S-GlcA), free chain + 2 H2O -> chondroitin sulfate C (GalNAc6S-GlcA), degradation product 2 + H+ + N-acetylgalactosamine + sulfate  (lysosome)
   Genes: HEXB or HEXD or HEXA

24. MAR07541
   chondroitin sulfate D (GlcNAc6S-GlcA2S) proteoglycan + H2O -> [protein]-L-serine + chondroitin sulfate D (GlcNAc6S-GlcA2S), free chain  (lysosome)

25. MAR07542, EC 3.1.6.4, 3.2.1.18, 3.2.1.23, 3.4.16.5
   chondroitin sulfate D (GlcNAc6S-GlcA2S), free chain + H2O -> chondroitin sulfate D (GlcNAc6S-GlcA2S), degradation product 1 + H+ + sulfate  (lysosome)
   Genes: CTSA and GALNS and GLB1 and NEU1

26. MAR07544, EC 3.2.1.52
   chondroitin sulfate D (GlcNAc6S-GlcA2S), degradation product 1 + H2O -> chondroitin sulfate D (GlcNAc6S-GlcA2S), degradation product 2 + N-acetylgalactosamine  (lysosome)
   Genes: HEXB or HEXD or HEXA

27. MAR07545
   chondroitin sulfate D (GlcNAc6S-GlcA2S), degradation product 2 + H2O -> chondroitin sulfate D (GlcNAc6S-GlcA2S), degradation product 3 + H+ + sulfate  (lysosome)

28. MAR07546, EC 3.2.1.31
   chondroitin sulfate D (GlcNAc6S-GlcA2S), degradation product 3 + H2O -> chondroitin sulfate D (GlcNAc6S-GlcA2S), degradation product 4 + glucuronate  (lysosome)
   Genes: KL or GUSB

29. MAR07547, EC 3.1.6.4, 3.2.1.18, 3.2.1.23, 3.4.16.5
   chondroitin sulfate D (GlcNAc6S-GlcA2S), degradation product 4 + H2O -> chondroitin sulfate D (GlcNAc6S-GlcA2S), degradation product 5 + H+ + sulfate  (lysosome)
   Genes: CTSA and GALNS and GLB1 and NEU1

30. MAR07549, EC 3.2.1.52
   chondroitin sulfate D (GlcNAc6S-GlcA2S), degradation product 5 + H2O -> chondroitin sulfate D (GlcNAc6S-GlcA2S), degradation product 6 + N-acetylgalactosamine  (lysosome)
   Genes: HEXB or HEXD or HEXA

31. MAR07550
   chondroitin sulfate D (GlcNAc6S-GlcA2S), degradation product 6 + H2O -> chondroitin sulfate C (GalNAc6S-GlcA), degradation product 5 + H+ + sulfate  (lysosome)

32. MAR07548, EC 3.2.1.52
   chondroitin sulfate D (GlcNAc6S-GlcA2S), degradation product 4 + 2 H2O -> chondroitin sulfate D (GlcNAc6S-GlcA2S), degradation product 6 + H+ + N-acetylgalactosamine + sulfate  (lysosome)
   Genes: HEXB or HEXD or HEXA

33. MAR07543, EC 3.2.1.52
   chondroitin sulfate D (GlcNAc6S-GlcA2S), free chain + 2 H2O -> chondroitin sulfate D (GlcNAc6S-GlcA2S), degradation product 2 + H+ + N-acetylgalactosamine + sulfate  (lysosome)
   Genes: HEXB or HEXD or HEXA

34. MAR07557
   chondroitin sulfate E (GalNAc4,6diS-GlcA) proteoglycan + H2O -> [protein]-L-serine + chondroitin sulfate E (GalNAc4,6diS-GlcA), free chain  (lysosome)

35. MAR07558, EC 3.1.6.12
   chondroitin sulfate E (GalNAc4,6diS-GlcA), free chain + H2O -> chondroitin sulfate E (GalNAc4,6diS-GlcA), degradation product 1 + H+ + sulfate  (lysosome)
   Genes: ARSB

36. MAR07560, EC 3.1.6.4, 3.2.1.18, 3.2.1.23, 3.4.16.5
   chondroitin sulfate E (GalNAc4,6diS-GlcA), degradation product 1 + H2O -> chondroitin sulfate E (GalNAc4,6diS-GlcA), degradation product 2 + H+ + sulfate  (lysosome)
   Genes: CTSA and GALNS and GLB1 and NEU1

37. MAR07561, EC 3.2.1.52
   chondroitin sulfate E (GalNAc4,6diS-GlcA), degradation product 2 + H2O -> chondroitin sulfate E (GalNAc4,6diS-GlcA), degradation product 3 + N-acetylgalactosamine  (lysosome)
   Genes: HEXB or HEXD or HEXA

38. MAR07562, EC 3.2.1.31
   chondroitin sulfate E (GalNAc4,6diS-GlcA), degradation product 3 + H2O -> chondroitin sulfate E (GalNAc4,6diS-GlcA), degradation product 4 + glucuronate  (lysosome)
   Genes: KL or GUSB

39. MAR07563, EC 3.2.1.52
   chondroitin sulfate E (GalNAc4,6diS-GlcA), degradation product 4 + 3 H2O -> chondroitin sulfate E (GalNAc4,6diS-GlcA), degradation product 7 + 2 H+ + N-acetylgalactosamine + 2 sulfate  (lysosome)
   Genes: HEXB or HEXD or HEXA

40. MAR07567
   chondroitin sulfate E (GalNAc4,6diS-GlcA), degradation product 7 + 5 H2O -> D-xylose + 2 galactose + glucuronate + 2 H+ + 2 sulfate  (lysosome)

41. MAR07564, EC 3.1.6.12
   chondroitin sulfate E (GalNAc4,6diS-GlcA), degradation product 4 + H2O -> chondroitin sulfate E (GalNAc4,6diS-GlcA), degradation product 5 + H+ + sulfate  (lysosome)
   Genes: ARSB

42. MAR07565, EC 3.4.16.5, 3.2.1.35, 3.1.6.4, 3.2.1.23
   chondroitin sulfate E (GalNAc4,6diS-GlcA), degradation product 5 + H2O -> chondroitin sulfate E (GalNAc4,6diS-GlcA), degradation product 6 + H+ + sulfate  (lysosome)
   Genes: CTSA or HYAL2 or HYAL4 or SPAM1 or HYAL1 or GALNS or GLB1 or HYAL3

43. MAR07566, EC 3.2.1.52
   chondroitin sulfate E (GalNAc4,6diS-GlcA), degradation product 6 + H2O -> chondroitin sulfate E (GalNAc4,6diS-GlcA), degradation product 7 + N-acetylgalactosamine  (lysosome)
   Genes: HEXB or HEXD or HEXA

44. MAR07559, EC 3.2.1.35, 3.2.1.52
   chondroitin sulfate E (GalNAc4,6diS-GlcA), free chain + 3 H2O -> chondroitin sulfate E (GalNAc4,6diS-GlcA), degradation product 3 + 2 H+ + N-acetylgalactosamine + 2 sulfate  (lysosome)
   Genes: HEXB or HYAL2 or HYAL4 or SPAM1 or HYAL1 or HEXD or HYAL3 or HEXA